One subsystem of Gut microbiome atlas model msp_0390, a genome-scale metabolic model of Bacteroides sp. CAG:1076 (metagenomic species pangenome msp_0390): 13 reactions.
The model file names no subsystems; reactions are grouped by the subsystem or pathway that their identifiers have in BiGG, VMH, KEGG or MetaCyc, so a group may be only a fragment of its pathway.

- 2 Pyruvate + H+ → CO2 + ALCTT in the cytosol. 2-Acetolactate pyruvate-lyase (carboxylating) (EC 2.2.1.6, 4.1.3.18), no gene assigned.
- NADPH + H+ + ALCTT → NADP + 2,3-Dihydroxy-isovalerate in the cytosol. 2,3-Dihydroxy-3-methylbutanoate:NADP+ oxidoreductase (isomerizing) (EC 1.1.1.86), no gene assigned.
- 2,3-Dihydroxy-isovalerate → H2O + 3-Methyl-2-oxobutanoate in the cytosol. 2,3-Dihydroxy-3-methylbutanoate hydro-lyase (EC 4.2.1.9), no gene assigned.
- H2O + 3-Methyl-2-oxobutanoate + 5-10-Methylenetetrahydrofolate ⇌ Tetrahydrofolate + 2-Dehydropantoate in the cytosol. 5,10-Methylenetetrahydrofolate:3-methyl-2-oxobutanoate (EC 2.1.2.11), no gene assigned.
- NADPH + H+ + 2-Dehydropantoate → NADP + Pantoate in the cytosol. (R)-Pantoate:NADP+ 2-oxidoreductase (EC 1.1.1.169), no gene assigned.
- ATP + Pantetheine → ADP + Phosphopantetheine in the cytosol. ATP:pantothenate 4'-phosphotransferase (EC 2.7.1.33, 2.7.1.34), no gene assigned.
- ATP + Phosphopantetheine ⇌ PPi + Dephospho-CoA in the cytosol. ATP:pantetheine-4'-phosphate adenylyltransferase (EC 2.7.7.3), no gene assigned.
- ATP + Dephospho-CoA → ADP + CoA in the cytosol. ATP:dephospho-CoA 3'-phosphotransferase (EC 2.7.1.24), no gene assigned.
- H2O + Dephospho-CoA → AMP + Phosphopantetheine in the cytosol. Dephospho-CoA nucleotidohydrolase (EC 3.6.1.9), no gene assigned.
- ATP + N-Pantothenoylcysteine ⇌ ADP + (R)-4'-Phosphopantothenoyl-L-cysteine in the cytosol. ATP:pantothenate 4'-phosphotransferase (EC 2.7.1.33), no gene assigned.
- H+ + (R)-4'-Phosphopantothenoyl-L-cysteine → CO2 + Phosphopantetheine in the cytosol. N-[(R)-4'-Phosphopantothenoyl]-L-cysteine carboxy-lyase (EC 4.1.1.36), no gene assigned.
- ATP + PAN → ADP + 4-phosphopantothenate in the cytosol. ATP:pantothenate 4'-phosphotransferase (EC 2.7.1.33), no gene assigned.
- CTP + L-Cysteine + 4-phosphopantothenate → PPi + CMP + (R)-4'-Phosphopantothenoyl-L-cysteine in the cytosol. phosphopantothenate-cysteine ligase (EC 6.3.2.5), no gene assigned.

Subsystem: Pantothenate and CoA biosynthesis